One subsystem of NT5026 (franciscozorrilla/melanie_screen_GEMs), a genome-scale metabolic model of an organism or community that the file does not name: 3 reactions and 8 genes.
The model file names no subsystems; reactions are grouped by the subsystem or pathway that their identifiers have in BiGG, VMH, KEGG or MetaCyc, so a group may be only a fragment of its pathway.

1. Glycine-cleavage complex, EC 1.4.4.2
   Glycine + H+ + Lipoylprotein => CO2 + S Aminomethyldihydrolipoylprotein  (cytosol)
   Genes: NZ_CP022464_2_4710 or NZ_CP022464_2_4711 or (NZ_CP022464_2_2084 and NZ_CP022464_2_2085 and NZ_CP022464_2_4710 and NZ_CP022464_2_4968) or (NZ_CP022464_2_2085 and NZ_CP022464_2_4710 and NZ_CP022464_2_4968 and NZ_CP022464_2_5739)

2. Dihydrolipoamide dehydrogenase
   Nicotinamide adenine dinucleotide + Dihydrolipoyl carrier protein LarG => H+ + Nicotinamide adenine dinucleotide - reduced + Lipoyl carrier protein LarG  (cytosol)
   Genes: NZ_CP022464_2_3295 or NZ_CP022464_2_989

3. 2-Oxobutanoate dehydrogenase, cytosolic
   2-Oxobutanoate + Coenzyme A + Nicotinamide adenine dinucleotide => CO2 + Nicotinamide adenine dinucleotide - reduced + Propanoyl-CoA  (cytosol)
   Genes: NZ_CP022464_2_3295 or NZ_CP022464_2_989

Subsystem: Glycine, serine and threonine metabolism